beta-Alanine metabolism in Holdemania filiformis DSM 12042
Subsystem of . (ModelSEED/MicrobiomeNotebooks), a genome-scale metabolic model of Holdemania filiformis DSM 12042. It holds 3 reactions and 1 gene.
The model file names no subsystems; reactions are grouped by the subsystem or pathway that their identifiers have in BiGG, VMH, KEGG or MetaCyc, so a group may be only a fragment of its pathway.

reaction | equation | compartment | EC | gene rule | PMID
L-aspartate 1-carboxy-lyase (beta-alanine-forming) | L-Aspartate + H+ → CO2 + beta-Alanine | cytosol | 4.1.1.11, 4.1.1.15 | - | -
3-aminopropanal:NAD+ oxidoreductase | NADH + 2 H+ + beta-Alanine ⇌ H2O + NAD + 3-Aminopropanal | cytosol | 1.2.1.-, 1.2.1.19, 1.2.1.3 | DKNBGD_16900 | -
(R)-Pantoate:beta-alanine ligase (AMP-forming) | ATP + beta-Alanine + Pantoate → PPi + AMP + 2 H+ + PAN | cytosol | 6.3.2.1 | - | -